Arginine and proline metabolism in Homo sapiens
Subsystem of blankName (saracardoso/Metabolic_Models), a genome-scale metabolic model of Homo sapiens. It holds 65 reactions and 53 genes.

1. MAR03809, EC 2.1.3.3
   citrulline + H+ + Pi → carbamoyl-phosphate + ornithine  (mitochondria)
   Genes: OTC
   Evidence: PMID 12788037, 893420 Closed in the default model.

2. MAR03807, EC 2.6.1.13
   AKG + ornithine ⇌ glutamate + L-glutamate 5-semialdehyde  (mitochondria)
   Genes: OAT
   Evidence: PMID 11465067, 3816496, 6819292

3. MAR03806, EC 1.5.1.12
   glutamate + 2 H+ + NADH ⇌ H2O + L-glutamate 5-semialdehyde + NAD+  (mitochondria)
   Genes: ALDH4A1
   Evidence: PMID 1286669, 2211729

4. MAR03895, EC 2.7.2.11
   ATP + glutamate → ADP + glutamyl-5-phosphate  (mitochondria)
   Genes: ALDH18A1
   Evidence: PMID 10736367, 8761662 Closed in the default model.

5. MAR03897, EC 1.2.1.41
   glutamyl-5-phosphate + H+ + NADPH → L-glutamate 5-semialdehyde + NADP+ + Pi  (mitochondria)
   Genes: ALDH18A1
   Evidence: PMID 10736367, 8761662 Closed in the default model.

6. MAR08416
   acetyl-CoA + glutamate → CoA + H+ + N-acetyl-L-glutamate  (mitochondria)
   Genes: NAGS Closed in the default model.

7. MAR03816, EC 3.5.3.1
   arginine + H2O → ornithine + urea  (cytosol)
   Genes: ARG2 or ARG1
   Evidence: PMID 12055339, 3583682, 743206, 9144563 Closed in the default model.

8. MAR04212, EC 4.1.1.17
   H+ + ornithine → CO2 + putrescine  (cytosol)
   Genes: ODC1
   Evidence: PMID 10623504, 15670771, 6853503, 8608396

9. MAR04075, EC 2.5.1.16
   putrescine + S-adenosylmethioninamine → 5-methylthioadenosine + H+ + spermidine  (cytosol)
   Genes: SRM
   Evidence: PMID 2730590, 3109311

10. MAR05384, EC 2.4.2.28
   5-methylthioadenosine + Pi → adenine + methylthioribose-1p  (cytosol)
   Genes: MTAP
   Evidence: PMID 1903946, 415762, 5378381, 7732755

11. MAR04077, EC 2.5.1.16, 2.5.1.22
   S-adenosylmethioninamine + spermidine → 5-methylthioadenosine + H+ + spermine  (cytosol)
   Genes: SMS or SRM
   Evidence: PMID 2730590, 3109311

12. MAR06938, EC 2.3.1.57
   CoA + H+ + N1-acetylspermidine ⇌ acetyl-CoA + spermidine  (cytosol)
   Genes: SAT1 or SAT2
   Evidence: PMID 10978316

13. MAR06940
   CoA + H+ + N8-acetylspermidine ⇌ acetyl-CoA + spermidine  (cytosol)

14. MAR08603, EC 2.3.1.57
   acetyl-CoA + putrescine → CoA + H+ + N-acetylputrescine  (cytosol)
   Genes: SAT1 or SAT2

15. MAR08604, EC 1.4.3.4
   H2O + N-acetylputrescine + O2 → H+ + H2O2 + N4-acetylaminobutanal + NH3  (cytosol)
   Genes: AOC1 or MAOB or AOC3 or AOC2 or MAOA

16. MAR08605, EC 1.2.1.3
   H2O + N4-acetylaminobutanal + NAD+ → 4-acetamidobutanoate + 2 H+ + NADH  (cytosol)
   Genes: ALDH3A2 or ALDH2 or ALDH1B1 or ALDH9A1 or ALDH7A1

17. MAR08606, EC 1.4.3.22
   H2O + O2 + putrescine → 4-aminobutanal + H+ + H2O2 + NH3  (cytosol)
   Genes: AOC1 or AOC2 Closed in the default model.

18. MAR08425, EC 3.5.1.14
   H2O + N-acetylornithine ⇌ acetate + ornithine  (cytosol)
   Genes: ABHD14A-ACY1 or ACY1

19. MAR03832, EC 3.5.3.6
   arginine + H2O → citrulline + H+ + NH3  (cytosol) Closed in the default model.

20. MAR03956, EC 4.2.1.1
   CO2 + H2O → H+ + HCO3-  (mitochondria)
   Genes: CA5B or CA5A

21. MAR04073, EC 4.1.1.50
   H+ + SAM → CO2 + S-adenosylmethioninamine  (cytosol)
   Genes: AMD1
   Evidence: PMID 1764068

22. MAR04190, EC 1.14.13.39
   arginine + H+ + NADPH + O2 → H2O + N-(omega)-hydroxyarginine + NADP+  (cytosol)
   Genes: NOS2 or NOS1 or NOS3
   Evidence: PMID 11125020, 7515853 Closed in the default model.

23. MAR03993, EC 1.14.13.39
   2 N-(omega)-hydroxyarginine + NADPH + 2 O2 → 2 citrulline + H+ + 2 H2O + NADP+ + 2 NO  (cytosol)
   Genes: NOS2 or NOS1 or NOS3 Closed in the default model.

24. MAR04191, EC 4.1.1.19
   arginine + H+ → agmatine + CO2  (mitochondria)
   Genes: AZIN2
   Evidence: PMID 10800966, 14738999

25. MAR04424, EC 3.5.3.11
   agmatine + H2O → putrescine + urea  (mitochondria)
   Genes: AGMAT
   Evidence: PMID 11804860, 14648699 Closed in the default model.

26. MAR04422, EC 4.1.1.17
   H+ + ornithine → CO2 + putrescine  (extracellular)
   Genes: ODC1
   Evidence: PMID 10623504, 15670771, 6853503, 8608396

27. MAR04423, EC 1.4.3.10, 1.4.3.6
   H2O + O2 + putrescine → 4-aminobutanal + H+ + H2O2 + NH3  (extracellular)
   Genes: AOC1 or AOC3 or AOC2
   Evidence: PMID 12072962, 15795708, 17006978, 6403048 Closed in the default model.

28. MAR04583, EC 2.1.1.2
   creatine + H+ + SAH ⇌ guanidinoacetate + SAM  (cytosol)
   Genes: GAMT
   Evidence: PMID 11165387, 12969151, 13192118, 15465786, 8547310

29. MAR06932, EC 1.4.3.6, 1.4.3.21, 1.4.3.22
   H2O + O2 + spermine → H+ + H2O2 + NH3 + spermine monoaldehyde  (extracellular)
   Genes: AOC1 or AOC3 or AOC2
   Evidence: PMID 7040832, 10047787 Closed in the default model.

30. MAR06935, EC 1.4.3.6, 1.4.3.21, 1.4.3.22
   H2O + O2 + spermine monoaldehyde → H+ + H2O2 + NH3 + spermine dialdehyde  (extracellular)
   Genes: AOC1 or AOC3 or AOC2
   Evidence: PMID 10047787, 7040832 Closed in the default model.

31. MAR06942, EC 1.4.3.6, 1.4.3.21, 1.4.3.22
   H2O + O2 + spermidine → H+ + H2O2 + NH3 + spermidine monoaldehyde 1  (extracellular)
   Genes: AOC1 or AOC3 or AOC2
   Evidence: PMID 10047787, 7040832 Closed in the default model.

32. MAR06948, EC 1.4.3.6, 1.4.3.21, 1.4.3.22
   H2O + O2 + spermidine monoaldehyde 1 → H+ + H2O2 + NH3 + spermidine dialdehyde  (extracellular)
   Genes: AOC1 or AOC3 or AOC2
   Evidence: PMID 7040832, 10047787 Closed in the default model.

33. MAR06945, EC 1.4.3.6, 1.4.3.21, 1.4.3.22
   H2O + O2 + spermidine → H+ + H2O2 + NH3 + spermidine monoaldehyde 2  (extracellular)
   Genes: AOC1 or AOC3 or AOC2
   Evidence: PMID 7040832, 10047787 Closed in the default model.

34. MAR06951, EC 1.4.3.6, 1.4.3.21, 1.4.3.22
   H2O + O2 + spermidine monoaldehyde 2 → H+ + H2O2 + NH3 + spermidine dialdehyde  (extracellular)
   Genes: AOC1 or AOC3 or AOC2
   Evidence: PMID 10047787, 7040832 Closed in the default model.

35. MAR06966, EC 2.5.1.46
   1,3-diaminopropane + 1-pyrroline → dehydrospermidine  (cytosol)
   Genes: DHPS
   Evidence: PMID 9188485, 9188485, 9188485, 9188485 Closed in the default model.

36. MAR06965, EC 2.5.1.46
   dehydrospermidine + H+ + NADH → NAD+ + spermidine  (cytosol)
   Genes: DHPS
   Evidence: PMID 9188485, 9188485, 9188485, 9188485 Closed in the default model.

37. MAR08426, EC 3.5.3.1
   arginine + H2O → ornithine + urea  (mitochondria)
   Genes: ARG2 or ARG1

38. MAR08427, EC 2.7.3.2
   ADP + creatine-phosphate + H+ → ATP + creatine  (mitochondria)
   Genes: CKM or CKMT2 or CKB or CKMT1A or CKMT1B Closed in the default model.

39. MAR08431
   creatine-phosphate → creatinine + Pi  (cytosol)

40. MAR08432, EC 1.5.8.3
   FAD + sarcosine + THF → 5,10-methylene-THF + FADH2 + glycine  (mitochondria)
   Genes: SARDH Closed in the default model.

41. 2, 3-Diketo-5-Methylthio-1-Phosphopentane Degradation Reaction
   2,3-diketo-5-methylthiopentyl-1-phosphate + H2O + O2 → 4-methylthio-2-oxobutanoic acid + formate + 2 H+ + Pi  (cytosol)
   Evidence: PMID 2543672 Closed in the default model.

42. MAR08607
   4-methylthio-2-oxobutanoic acid + glutamine + 2 H+ → glutamate + methionine  (cytosol) Closed in the default model.

43. L-Arginine, NADPH:Oxygen Oxidoreductase (Nitric-Oxide-Forming), EC 1.14.13.39
   arginine + 2 NADPH + 2 O2 → citrulline + 2 H2O + 2 NADP+ + NO  (cytosol)
   Genes: NOS2 or NOS1 or NOS3
   Evidence: PMID 11125020, 7515853

44. MAR03819, EC 1.5.1.12
   1-pyrroline-5-carboxylate + H+ + H2O → L-glutamate 5-semialdehyde  (cytosol)
   Genes: ALDH4A1 Closed in the default model.

45. MAR03820, EC 1.5.1.12
   1-pyrroline-5-carboxylate + H+ + H2O → L-glutamate 5-semialdehyde  (mitochondria)
   Genes: ALDH4A1
   Evidence: PMID 1286669, 2211729, 8621661 Closed in the default model.

46. MAR03833, EC 1.5.1.2
   1-pyrroline-5-carboxylate + 2 H+ + NADPH → NADP+ + proline  (cytosol)
   Genes: PYCR3 or PYCR2 or PYCR1 or LEFTY1
   Evidence: PMID 12514185, 2722838, 3768405, 6250440 Closed in the default model.

47. MAR04776, EC 1.14.11.2
   AKG + O2 + proline → CO2 + succinate + trans-4-hydroxy-L-proline  (cytosol)
   Genes: P4HA2 or P4HA1 or P4HA3

48. MAR04778, EC 1.5.1.2
   NAD+ + trans-4-hydroxy-L-proline → 2 H+ + L-1-pyrroline-3-hydroxy-5-carboxylate + NADH  (cytosol)
   Genes: PYCR3 or PYCR2 or PYCR1 or LEFTY1
   Evidence: PMID 12514185, 3768405, 6250440, 675382 Closed in the default model.

49. MAR04780, EC 1.5.1.2
   NADP+ + trans-4-hydroxy-L-proline → 2 H+ + L-1-pyrroline-3-hydroxy-5-carboxylate + NADPH  (cytosol)
   Genes: PYCR3 or PYCR2 or PYCR1 or LEFTY1
   Evidence: PMID 12514185, 3768405, 6250440, 675382 Closed in the default model.

50. MAR08610, EC 1.5.99.8
   FAD + proline → 1-pyrroline-5-carboxylate + FADH2 + H+  (cytosol)
   Genes: PRODH2 Closed in the default model.

51. MAR03835, EC 1.5.1.2
   1-pyrroline-5-carboxylate + 2 H+ + NADH → NAD+ + proline  (cytosol)
   Genes: PYCR3 or PYCR2 or PYCR1 or LEFTY1
   Evidence: PMID 12376638, 12514185, 16730026, 3768405, 6250440, 9003320 Closed in the default model.

52. MAR03837, EC 1.5.1.2
   1-pyrroline-5-carboxylate + 2 H+ + NADH → NAD+ + proline  (mitochondria)
   Genes: PYCR3 or PYCR2 or PYCR1 or LEFTY1 Closed in the default model.

53. MAR04777, EC 1.14.11.2
   AKG + O2 + proline → CO2 + succinate + trans-4-hydroxy-L-proline  (mitochondria)
   Genes: P4HA2 or P4HA1 or P4HA3 Closed in the default model.

54. MAR04779, EC 1.5.1.2
   NAD+ + trans-4-hydroxy-L-proline → 2 H+ + L-1-pyrroline-3-hydroxy-5-carboxylate + NADH  (mitochondria)
   Genes: PYCR3 or PYCR2 or PYCR1 or LEFTY1
   Evidence: PMID 12514185, 3768405, 6250440, 675382 Closed in the default model.

55. MAR04784, EC 1.5.1.12
   2 H2O + L-1-pyrroline-3-hydroxy-5-carboxylate + NAD+ → H+ + L-erythro-4-hydroxyglutamate + NADH  (mitochondria)
   Genes: ALDH4A1
   Evidence: PMID 1286669, 15535970, 2211729 Closed in the default model.

56. MAR04786, EC 2.6.1.1, 2.6.1.23
   AKG + L-erythro-4-hydroxyglutamate → 4-hydroxy-2-oxoglutarate + glutamate  (mitochondria)
   Genes: GOT1 or GOT2 Closed in the default model.

57. MAR04787, EC 4.1.3.16
   4-hydroxy-2-oxoglutarate → glyoxalate + pyruvate  (mitochondria)
   Genes: HOGA1 Closed in the default model.

58. MAR08097, EC 1.5.1.12
   2 H+ + L-erythro-4-hydroxyglutamate + NADH → H2O + L-4-hydroxyglutamate semialdehyde + NAD+  (mitochondria)
   Genes: ALDH4A1 Closed in the default model.

59. MAR08098, EC 2.6.1.21
   L-erythro-4-hydroxyglutamate + OAA → 4-hydroxy-2-oxoglutarate + aspartate  (mitochondria)
   Genes: GOT2 Closed in the default model.

60. MAR04785, EC 1.5.1.12
   2 H2O + L-1-pyrroline-3-hydroxy-5-carboxylate + NADP+ → H+ + L-erythro-4-hydroxyglutamate + NADPH  (mitochondria)
   Genes: ALDH4A1
   Evidence: PMID 1286669, 2211729 Closed in the default model.

61. MAR08096, EC 1.5.1.12
   H+ + H2O + L-1-pyrroline-3-hydroxy-5-carboxylate → L-4-hydroxyglutamate semialdehyde  (mitochondria)
   Genes: ALDH4A1 Closed in the default model.

62. MAR04781, EC 1.5.1.2
   NADP+ + trans-4-hydroxy-L-proline → 2 H+ + L-1-pyrroline-3-hydroxy-5-carboxylate + NADPH  (mitochondria)
   Genes: PYCR3 or PYCR2 or PYCR1 or LEFTY1
   Evidence: PMID 12514185, 3768405, 6250440, 675382 Closed in the default model.

63. MAR08611, EC 1.5.99.8
   FAD + proline → 1-pyrroline-5-carboxylate + FADH2 + H+  (mitochondria)
   Genes: PRODH or PRODH2 Closed in the default model.

64. MAR03838, EC 1.5.99.8
   1-pyrroline-5-carboxylate + H+ + ubiquinol → proline + ubiquinone  (mitochondria)
   Genes: PRODH or PRODH2
   Evidence: PMID 18506409 Closed in the default model.

65. MAR08609, EC 1.5.1.2
   1-pyrroline-5-carboxylate + 2 H+ + NADPH → NADP+ + proline  (mitochondria)
   Genes: PYCR3 or PYCR2 or PYCR1 or LEFTY1 Closed in the default model.